guanosine deoxyribonucleotides de novo biosynthesis I in an organism or community that the file does not name
Subsystem of GCA_001077535.2 (dienerlab/2026_strain_course), a genome-scale metabolic model of an organism or community that the file does not name. It holds 17 reactions and 3 genes.

1. ATP:2'-deoxy-5-hydroxymethylcytidine-5'-diphosphate phosphotransferase (rxn00107_c0), EC 2.7.4.6
   ATP + 2'-Deoxy-5-hydroxymethylcytidine-5'-diphosphate <=> ADP + 2'-Deoxy-5-hydroxymethylcytidine-5'-triphosphate  (cytosol)
   Genes: CP011968_1_99

2. ATP:UDP phosphotransferase (rxn00117_c0), EC 2.7.4.6
   ATP + UDP <=> ADP + UTP  (cytosol)
   Genes: CP011968_1_99

3. ATP:GDP phosphotransferase (rxn00237_c0), EC 2.7.4.6
   ATP + GDP <=> ADP + GTP  (cytosol)
   Genes: CP011968_1_99

4. ATP:nucleoside-diphosphate phosphotransferase (rxn00238_c0), EC 2.7.4.6
   ATP + NDP <=> ADP + NTP  (cytosol)
   Genes: CP011968_1_99

5. ATP:CDP phosphotransferase (rxn00409_c0), EC 2.7.4.6
   ATP + CDP <=> ADP + CTP  (cytosol)
   Genes: CP011968_1_99

6. ATP:IDP phosphotransferase (rxn00515_c0), EC 2.7.4.6
   ATP + IDP <=> ADP + ITP  (cytosol)
   Genes: CP011968_1_99

7. ATP:dTDP phosphotransferase (rxn01512_c0), EC 2.7.4.6
   ATP + dTDP <=> ADP + TTP  (cytosol)
   Genes: CP011968_1_99

8. ATP:dIDP phosphotransferase (rxn02517_c0), EC 2.7.4.6
   ATP + dIDP <=> ADP + dITP  (cytosol)
   Genes: CP011968_1_99

9. ATP:dADP phosphotransferase (rxn00839_c0), EC 2.7.4.6
   ATP + dADP <=> ADP + dATP  (cytosol)
   Genes: CP011968_1_99

10. ATP:dGDP phosphotransferase (rxn01353_c0), EC 2.7.4.6
   ATP + dGDP <=> ADP + dGTP  (cytosol)
   Genes: CP011968_1_99

11. ATP:dCDP phosphotransferase (rxn01673_c0), EC 2.7.4.6
   ATP + dCDP <=> ADP + dCTP  (cytosol)
   Genes: CP011968_1_99

12. ATP:dUDP phosphotransferase (rxn01678_c0), EC 2.7.4.6
   ATP + dUDP <=> ADP + dUTP  (cytosol)
   Genes: CP011968_1_99

13. 2'-Deoxyadenosine 5'-diphosphate:oxidized-thioredoxin 2'-oxidoreductase (rxn05231_c0), EC 1.17.4.1
   ADP + trdrd => H2O + dADP + trdox  (cytosol)
   Genes: CP011968_1_2895 and CP011968_1_2896

14. 2'-Deoxyribonucleoside diphosphate:oxidized-thioredoxin 2'-oxidoreductase (rxn06641_c0), EC 1.17.4.1
   H2O + trdox + 2'-Deoxyribonucleoside diphosphate <=> trdrd + Ribonucleoside diphosphate  (cytosol)
   Genes: CP011968_1_2895 and CP011968_1_2896

15. 2'-Deoxyguanosine 5'-diphosphate:oxidized-thioredoxin 2'-oxidoreductase (rxn05233_c0), EC 1.17.4.1
   GDP + trdrd => H2O + dGDP + trdox  (cytosol)
   Genes: CP011968_1_2895 and CP011968_1_2896

16. 2'-Deoxyuridine 5'-diphosphate:oxidized-thioredoxin 2'-oxidoreductase (rxn06075_c0), EC 1.17.4.1
   UDP + trdrd => H2O + dUDP + trdox  (cytosol)
   Genes: CP011968_1_2895 and CP011968_1_2896

17. 2'-Deoxycytidine diphosphate:oxidized-thioredoxin 2'-oxidoreductase (rxn06076_c0), EC 1.17.4.1
   CDP + trdrd => H2O + dCDP + trdox  (cytosol)
   Genes: CP011968_1_2895 and CP011968_1_2896